One subsystem of SRR9222082.asm1 (Gibbons-Lab/2021_microbiome_course_data), a genome-scale metabolic model of an organism or community that the file does not name: 11 reactions and 11 genes.
The model file names no subsystems; reactions are grouped by the subsystem or pathway that their identifiers have in BiGG, VMH, KEGG or MetaCyc, so a group may be only a fragment of its pathway.

1. 4-hydroxy-L-threonine aldolase
   4-Hydroxy-L-threonine <-> Glycolaldehyde + Glycine  (cytosol)

2. Alanine glyoxylate aminotransferase  irreversible, EC 2.6.1.44
   L-Alanine + Glyoxylate <-> Glycine + Pyruvate  (cytosol)

3. Glycine hydroxymethyltransferase, reversible, EC 2.1.2.1
   L-Serine + 5,6,7,8-Tetrahydrofolate <-> Glycine + H2O + 5,10-Methylenetetrahydrofolate  (cytosol)
   Genes: k141_12_23

4. Glycine C-acetyltransferase, EC 2.3.1.29, 2.3.1.37
   Acetyl-CoA + Glycine <-> L-2-Amino-3-oxobutanoate + CoA  (cytosol)
   Genes: k141_14_76

5. Glycerate kinase, EC 2.7.1.165, 2.7.1.31
   ATP + (R)-Glycerate -> D-Glycerate 2-phosphate + ADP + H+  (cytosol)

6. Homoserine dehydrogenase  NADH   irreversible, EC 1.1.1.3
   L-Aspartate 4-semialdehyde + H+ + NADH -> L-Homoserine + NAD+  (cytosol)
   Genes: k141_45_489

7. Phosphoglycerate dehydrogenase, EC 1.1.1.95
   3-Phospho-D-glycerate + NAD+ -> 3-Phosphohydroxypyruvate + H+ + NADH  (cytosol)
   Genes: k141_29_83 or k141_34_313

8. Phosphoserine transaminase, EC 2.6.1.52
   3-Phosphohydroxypyruvate + L-Glutamate -> 2-Oxoglutarate + O-Phospho-L-serine  (cytosol)
   Genes: k141_40_11

9. Phosphoserine phosphatase (L-serine), EC 3.1.3.3
   H2O + O-Phospho-L-serine -> Phosphate + L-Serine  (cytosol)
   Genes: k141_45_167 or (k141_45_167 and k141_45_431)

10. L-serine deaminase, EC 4.3.1.15, 4.3.1.17, 4.3.1.19
   L-Serine -> Ammonium + Pyruvate  (cytosol)
   Genes: k141_12_10 or k141_34_237 or k141_34_238 or (k141_34_237 and k141_34_238)

11. D-serine deaminase, EC 4.3.1.18
   D-Serine -> Ammonium + Pyruvate  (cytosol)
   Genes: k141_34_238

Subsystem: Glycine and Serine Metabolism